# Biosynthesis of amino acids - Lactococcus lactis AI06
KEGG pathway llj01230
Organism: Lactococcus lactis AI06 (Prokaryotes > Bacteria > Bacilli > Lactococcus)
The steps and any description are KEGG's general ones. This genome's genes are matched to them by orthology.
Class: Pathway map

[Valine/isoleucine biosynthesis, pyruvate => valine / 2-oxobutanoate => isoleucine (module M00019, complete in this genome)]
(1) Pyruvate => (S)-2-Acetolactate. (S)-2-Acetolactate + CO2 <=> 2 Pyruvate (R00226, EC 2.2.1.6). Catalysed by acetolactate synthase I/II/III large subunit: ilvB (LG36_1176), als (LG36_1204); acetolactate synthase I/III small subunit: ilvH (LG36_1175).
(2) (S)-2-Acetolactate <=> 3-Hydroxy-3-methyl-2-oxobutanoic acid (R05071, EC 1.1.1.86). Catalysed by ketol-acid reductoisomerase: ilvC (LG36_1174).
(3) 3-Hydroxy-3-methyl-2-oxobutanoic acid => (R)-2,3-Dihydroxy-3-methylbutanoate. (R)-2,3-Dihydroxy-3-methylbutanoate + NADP+ <=> 3-Hydroxy-3-methyl-2-oxobutanoic acid + NADPH + H+ (R04440, EC 1.1.1.86). Catalysed by ketol-acid reductoisomerase: ilvC.
  Alternative to steps 2-3: (S)-2-Acetolactate => (R)-2,3-Dihydroxy-3-methylbutanoate. (R)-2,3-Dihydroxy-3-methylbutanoate + NADP+ <=> (S)-2-Acetolactate + NADPH + H+ (R04439, EC 1.1.1.86). Catalysed by ketol-acid reductoisomerase: ilvC.
(4) (R)-2,3-Dihydroxy-3-methylbutanoate => 3-Methyl-2-oxobutanoic acid. (R)-2,3-Dihydroxy-3-methylbutanoate <=> 3-Methyl-2-oxobutanoic acid + H2O (R04441, EC 4.2.1.9). Catalysed by dihydroxy-acid dehydratase: ilvD (LG36_1177).
(5) 3-Methyl-2-oxobutanoic acid <=> L-Valine. L-Valine + 2-Oxoglutarate <=> 3-Methyl-2-oxobutanoic acid + L-Glutamate (R01214, EC 2.6.1.42). Catalysed by branched-chain amino acid aminotransferase: bcaT (LG36_1113).
(6) New starting compound: 2-Oxobutanoate => (S)-2-Aceto-2-hydroxybutanoate. Pyruvate + 2-Oxobutanoate <=> (S)-2-Aceto-2-hydroxybutanoate + CO2 (R08648, EC 2.2.1.6). Catalysed by acetolactate synthase I/II/III large subunit: ilvB, als; acetolactate synthase I/III small subunit: ilvH.
(7) (S)-2-Aceto-2-hydroxybutanoate <=> (R)-3-Hydroxy-3-methyl-2-oxopentanoate (R05069, EC 1.1.1.86). Catalysed by ketol-acid reductoisomerase: ilvC.
(8) (R)-3-Hydroxy-3-methyl-2-oxopentanoate => (R)-2,3-Dihydroxy-3-methylpentanoate. (R)-2,3-Dihydroxy-3-methylpentanoate + NADP+ <=> (R)-3-Hydroxy-3-methyl-2-oxopentanoate + NADPH + H+ (R05068, EC 1.1.1.86). Catalysed by ketol-acid reductoisomerase: ilvC.
(9) (R)-2,3-Dihydroxy-3-methylpentanoate => (S)-3-Methyl-2-oxopentanoic acid. (R)-2,3-Dihydroxy-3-methylpentanoate <=> (S)-3-Methyl-2-oxopentanoic acid + H2O (R05070, EC 4.2.1.9). Catalysed by dihydroxy-acid dehydratase: ilvD.
(10) (S)-3-Methyl-2-oxopentanoic acid <=> L-Isoleucine. L-Isoleucine + 2-Oxoglutarate <=> (S)-3-Methyl-2-oxopentanoic acid + L-Glutamate (R02199, EC 2.6.1.42). Catalysed by branched-chain amino acid aminotransferase: bcaT.

[Methionine biosynthesis, aspartate => homoserine => methionine (module M00017, complete in this genome)]
(1) L-Aspartate => 4-Phospho-L-aspartate. ATP + L-Aspartate <=> ADP + 4-Phospho-L-aspartate (R00480, EC 2.7.2.4). Catalysed by aspartate kinase: thrA (LG36_0722).
(2) 4-Phospho-L-aspartate => L-Aspartate 4-semialdehyde. L-Aspartate 4-semialdehyde + Orthophosphate + NADP+ <=> 4-Phospho-L-aspartate + NADPH + H+ (R02291, EC 1.2.1.11). Catalysed by aspartate-semialdehyde dehydrogenase: LG36_1571.
(3) L-Aspartate 4-semialdehyde => L-Homoserine. L-Homoserine + NAD+ <=> L-Aspartate 4-semialdehyde + NADH + H+ (R01773, EC 1.1.1.3). Catalysed by homoserine dehydrogenase: hom (LG36_1222). Alternatively: L-Homoserine + NADP+ <=> L-Aspartate 4-semialdehyde + NADPH + H+ (R01775, EC 1.1.1.3). Catalysed by homoserine dehydrogenase: hom.
(4) L-Homoserine => O-Succinyl-L-homoserine. Succinyl-CoA + L-Homoserine <=> CoA + O-Succinyl-L-homoserine (R01777, EC 2.3.1.46). Catalysed by homoserine O-succinyltransferase/O-acetyltransferase: metA (LG36_1874).
(5) O-Succinyl-L-homoserine => L-Cystathionine. O-Succinyl-L-homoserine + L-Cysteine <=> L-Cystathionine + Succinate (R03260, EC 2.5.1.48). Catalysed by cystathionine gamma-synthase: cgs (LG36_1873).
(6) From the product of step 3: L-Homoserine => O-Phospho-L-homoserine. ATP + L-Homoserine <=> ADP + O-Phospho-L-homoserine (R01771, EC 2.7.1.39). Catalysed by homoserine kinase: thrB (LG36_1221).
(7) O-Phospho-L-homoserine => L-Cystathionine. Reaction R13363. No gene is listed for this step.
(8) L-Cystathionine => L-Homocysteine. L-Cystathionine + H2O <=> L-Homocysteine + Ammonia + Pyruvate (R01286, EC 4.4.1.13). Catalysed by cysteine-S-conjugate beta-lyase: cblB (LG36_0767); cysteine-S-conjugate beta-lyase: cblA (LG36_1872).
(9) L-Homocysteine => L-Methionine. 5-Methyltetrahydropteroyltri-L-glutamate + L-Homocysteine <=> Tetrahydropteroyltri-L-glutamate + L-Methionine (R04405, EC 2.1.1.14). Catalysed by 5-methyltetrahydropteroyltriglutamate--homocysteine methyltransferase: metE (LG36_1146).

[Histidine biosynthesis, PRPP => histidine (module M00026, complete in this genome)]
(1) 5-Phospho-alpha-D-ribose 1-diphosphate => 1-(5-Phospho-D-ribosyl)-ATP. 1-(5-Phospho-D-ribosyl)-ATP + Diphosphate <=> ATP + 5-Phospho-alpha-D-ribose 1-diphosphate (R01071, EC 2.4.2.17). Catalysed by ATP phosphoribosyltransferase: hisG (LG36_1192); ATP phosphoribosyltransferase regulatory subunit: hisZ (LG36_1193).
(2) 1-(5-Phospho-D-ribosyl)-ATP => Phosphoribosyl-AMP. 1-(5-Phospho-D-ribosyl)-ATP + H2O <=> Phosphoribosyl-AMP + Diphosphate (R04035, EC 3.6.1.31). Catalysed by phosphoribosyl-AMP cyclohydrolase / phosphoribosyl-ATP pyrophosphohydrolase: hisI (LG36_1185).
(3) Phosphoribosyl-AMP => 5-(5-Phospho-D-ribosylaminoformimino)-1-(5-phosphoribosyl)-imidazole-4-carboxamide. Phosphoribosyl-AMP + H2O <=> 5-(5-Phospho-D-ribosylaminoformimino)-1-(5-phosphoribosyl)-imidazole-4-carboxamide (R04037, EC 3.5.4.19). Catalysed by phosphoribosyl-AMP cyclohydrolase / phosphoribosyl-ATP pyrophosphohydrolase: hisI.
(4) 5-(5-Phospho-D-ribosylaminoformimino)-1-(5-phosphoribosyl)-imidazole-4-carboxamide <=> N-(5'-Phospho-D-1'-ribulosylformimino)-5-amino-1-(5''-phospho-D-ribosyl)-4-imidazolecarboxamide (R04640, EC 5.3.1.16). Catalysed by phosphoribosylformimino-5-aminoimidazole carboxamide ribotide isomerase: hisA (LG36_1187).
(5) N-(5'-Phospho-D-1'-ribulosylformimino)-5-amino-1-(5''-phospho-D-ribosyl)-4-imidazolecarboxamide => D-erythro-1-(Imidazol-4-yl)glycerol 3-phosphate. N-(5'-Phospho-D-1'-ribulosylformimino)-5-amino-1-(5''-phospho-D-ribosyl)-4-imidazolecarboxamide + L-Glutamine <=> D-erythro-1-(Imidazol-4-yl)glycerol 3-phosphate + 1-(5'-Phosphoribosyl)-5-amino-4-imidazolecarboxamide + L-Glutamate (R04558, EC 4.3.2.10). Catalysed by imidazole glycerol-phosphate synthase subunit HisF: hisF (LG36_1186); imidazole glycerol-phosphate synthase subunit HisH: hisH (LG36_1188).
(6) D-erythro-1-(Imidazol-4-yl)glycerol 3-phosphate => 3-(Imidazol-4-yl)-2-oxopropyl phosphate. D-erythro-1-(Imidazol-4-yl)glycerol 3-phosphate <=> 3-(Imidazol-4-yl)-2-oxopropyl phosphate + H2O (R03457, EC 4.2.1.19). Catalysed by imidazoleglycerol-phosphate dehydratase: hisB (LG36_1189).
(7) 3-(Imidazol-4-yl)-2-oxopropyl phosphate => L-Histidinol phosphate. L-Histidinol phosphate + 2-Oxoglutarate <=> 3-(Imidazol-4-yl)-2-oxopropyl phosphate + L-Glutamate (R03243, EC 2.6.1.9). Catalysed by histidinol-phosphate aminotransferase: hisC (LG36_1194).
(8) L-Histidinol phosphate => L-Histidinol. L-Histidinol phosphate + H2O <=> L-Histidinol + Orthophosphate (R03013, EC 3.1.3.15). Catalysed by histidinol-phosphatase (PHP family): hisK (LG36_1184).
(9) L-Histidinol => L-Histidinal. L-Histidinol + NAD+ <=> L-Histidinal + NADH + H+ (R03012, EC 1.1.1.23). Catalysed by histidinol dehydrogenase: hisD (LG36_1191).
(10) L-Histidinal => L-Histidine. L-Histidinal + H2O + NAD+ <=> L-Histidine + NADH + H+ (R01163, EC 1.1.1.23). Catalysed by histidinol dehydrogenase: hisD.

[Tryptophan biosynthesis, chorismate => tryptophan (module M00023, complete in this genome)]
(1) Chorismate => Anthranilate. Chorismate + Ammonia <=> Anthranilate + Pyruvate + H2O (R00985, EC 4.1.3.27). Catalysed by anthranilate synthase component I: trpE (LG36_0909); anthranilate synthase component II: trpG (LG36_0910). Alternatively: Chorismate + L-Glutamine <=> Anthranilate + Pyruvate + L-Glutamate (R00986, EC 4.1.3.27). Catalysed by anthranilate synthase component I: trpE; anthranilate synthase component II: trpG.
(2) Anthranilate => N-(5-Phospho-D-ribosyl)anthranilate. N-(5-Phospho-D-ribosyl)anthranilate + Diphosphate <=> Anthranilate + 5-Phospho-alpha-D-ribose 1-diphosphate (R01073, EC 2.4.2.18). Catalysed by anthranilate phosphoribosyltransferase: trpD (LG36_0911).
(3) N-(5-Phospho-D-ribosyl)anthranilate <=> 1-(2-Carboxyphenylamino)-1-deoxy-D-ribulose 5-phosphate (R03509, EC 5.3.1.24). Catalysed by phosphoribosylanthranilate isomerase: trpF (LG36_0914).
(4) 1-(2-Carboxyphenylamino)-1-deoxy-D-ribulose 5-phosphate => Indoleglycerol phosphate. 1-(2-Carboxyphenylamino)-1-deoxy-D-ribulose 5-phosphate <=> Indoleglycerol phosphate + CO2 + H2O (R03508, EC 4.1.1.48). Catalysed by indole-3-glycerol phosphate synthase: trpC (LG36_0913).
(5) Indoleglycerol phosphate => L-Tryptophan. L-Serine + Indoleglycerol phosphate <=> L-Tryptophan + D-Glyceraldehyde 3-phosphate + H2O (R02722, EC 4.2.1.20). Catalysed by tryptophan synthase alpha chain: trpA (LG36_0917); tryptophan synthase beta chain: trpB (LG36_0916).

[Ornithine biosynthesis, glutamate => ornithine (module M00028, complete in this genome)]
(1) L-Glutamate => N-Acetyl-L-glutamate. Acetyl-CoA + L-Glutamate <=> CoA + N-Acetyl-L-glutamate (R00259, EC 2.3.1.1). Catalysed by glutamate N-acetyltransferase / amino-acid N-acetyltransferase: argJ (LG36_0784).
(2) N-Acetyl-L-glutamate => N-Acetyl-L-glutamate 5-phosphate. ATP + N-Acetyl-L-glutamate <=> ADP + N-Acetyl-L-glutamate 5-phosphate (R02649, EC 2.7.2.8). Catalysed by acetylglutamate kinase: argB (LG36_0786).
(3) N-Acetyl-L-glutamate 5-phosphate => N-Acetyl-L-glutamate 5-semialdehyde. N-Acetyl-L-glutamate 5-semialdehyde + Orthophosphate + NADP+ <=> N-Acetyl-L-glutamate 5-phosphate + NADPH + H+ (R03443, EC 1.2.1.38). Catalysed by N-acetyl-gamma-glutamyl-phosphate reductase: LG36_0783.
(4) N-Acetyl-L-glutamate 5-semialdehyde => N-Acetylornithine. N-Acetylornithine + 2-Oxoglutarate <=> N-Acetyl-L-glutamate 5-semialdehyde + L-Glutamate (R02283, EC 2.6.1.11). Catalysed by acetylornithine/N-succinyldiaminopimelate aminotransferase: argD (LG36_0785).
(5) N-Acetylornithine => L-Ornithine. N-Acetylornithine + H2O <=> Acetate + L-Ornithine (R00669, EC 3.5.1.16). Catalysed by acetylornithine deacetylase: argE (LG36_0489). Alternatively: N-Acetylornithine + L-Glutamate <=> L-Ornithine + N-Acetyl-L-glutamate (R02282, EC 2.3.1.35). Catalysed by glutamate N-acetyltransferase / amino-acid N-acetyltransferase: argJ.

[Glycolysis, core module involving three-carbon compounds (module M00002, complete in this genome)]
(1) Glycerone phosphate <=> D-Glyceraldehyde 3-phosphate. D-Glyceraldehyde 3-phosphate <=> Glycerone phosphate (R01015, EC 5.3.1.1). Catalysed by triosephosphate isomerase (TIM): tpiA (LG36_1248).
(2) D-Glyceraldehyde 3-phosphate <=> 3-Phospho-D-glyceroyl phosphate. D-Glyceraldehyde 3-phosphate + Orthophosphate + NAD+ <=> 3-Phospho-D-glyceroyl phosphate + NADH + H+ (R01061, EC 1.2.1.12). Catalysed by glyceraldehyde 3-phosphate dehydrogenase (phosphorylating): gapA (LG36_0484), gapB (LG36_2183).
(3) 3-Phospho-D-glyceroyl phosphate <=> 3-Phospho-D-glycerate. ATP + 3-Phospho-D-glycerate <=> ADP + 3-Phospho-D-glyceroyl phosphate (R01512, EC 2.7.2.3). Catalysed by phosphoglycerate kinase: pgk (LG36_0228).
(4) 3-Phospho-D-glycerate <=> 2-Phospho-D-glycerate. 2-Phospho-D-glycerate <=> 3-Phospho-D-glycerate (R01518, EC 5.4.2.11). Catalysed by 2,3-bisphosphoglycerate-dependent phosphoglycerate mutase: pmg (LG36_0339), yrgI (LG36_1668).
(5) 2-Phospho-D-glycerate <=> Phosphoenolpyruvate. 2-Phospho-D-glycerate <=> Phosphoenolpyruvate + H2O (R00658, EC 4.2.1.11). Catalysed by enolase 1/2/3: enoA (LG36_0257), enoB (LG36_0604).
(6) Phosphoenolpyruvate => Pyruvate. ATP + Pyruvate <=> ADP + Phosphoenolpyruvate (R00200, EC 2.7.1.40). Catalysed by pyruvate kinase: pyk (LG36_1052).

[Serine biosynthesis, glycerate-3P => serine (module M00020, complete in this genome)]
(1) 3-Phospho-D-glycerate <=> 3-Phosphonooxypyruvate. 3-Phospho-D-glycerate + NAD+ <=> 3-Phosphonooxypyruvate + NADH + H+ (R01513, EC 1.1.1.95). Catalysed by D-3-phosphoglycerate dehydrogenase / 2-oxoglutarate reductase: serA (LG36_0568).
(2) 3-Phosphonooxypyruvate <=> O-Phospho-L-serine. O-Phospho-L-serine + 2-Oxoglutarate <=> 3-Phosphonooxypyruvate + L-Glutamate (R04173, EC 2.6.1.52). Catalysed by phosphoserine aminotransferase: serC (LG36_0567).
(3) O-Phospho-L-serine => L-Serine. O-Phospho-L-serine + H2O <=> L-Serine + Orthophosphate (R00582, EC 3.1.3.3). Catalysed by phosphoserine phosphatase: serB (LG36_0569).

[Citrate cycle, first carbon oxidation, oxaloacetate => 2-oxoglutarate (module M00010, complete in this genome)]
(1) Oxaloacetate + Acetyl-CoA => Citrate. Citrate + CoA <=> Acetyl-CoA + H2O + Oxaloacetate (R00351, EC 2.3.3.1, 2.3.3.5). Catalysed by citrate synthase: gltA (LG36_0615).
(2) Citrate => Isocitrate. Citrate <=> cis-Aconitate + H2O (R01325, EC 4.2.1.3). Catalysed by aconitate hydratase: citB (LG36_0616). Then: Isocitrate <=> cis-Aconitate + H2O (R01900, EC 4.2.1.3). Catalysed by aconitate hydratase: citB. Alternatively: Citrate <=> Isocitrate (R01324, EC 4.2.1.3). Catalysed by aconitate hydratase: citB.
(3) Isocitrate => 2-Oxoglutarate. Isocitrate + NADP+ <=> Oxalosuccinate + NADPH + H+ (R01899, EC 1.1.1.42). Catalysed by isocitrate dehydrogenase: icd (LG36_0617). Then: Oxalosuccinate <=> 2-Oxoglutarate + CO2 (R00268, EC 1.1.1.42). Catalysed by isocitrate dehydrogenase: icd. Alternatively: Isocitrate + NADP+ <=> 2-Oxoglutarate + CO2 + NADPH + H+ (R00267, EC 1.1.1.42). Catalysed by isocitrate dehydrogenase: icd.

[Proline biosynthesis, glutamate => proline (module M00015, complete in this genome)]
(1) L-Glutamate => L-Glutamyl 5-phosphate. ATP + L-Glutamate <=> ADP + L-Glutamyl 5-phosphate (R00239, EC 2.7.2.11). Catalysed by glutamate 5-kinase: proB (LG36_1558).
(2) L-Glutamyl 5-phosphate => L-Glutamate 5-semialdehyde. L-Glutamate 5-semialdehyde + Orthophosphate + NADP+ <=> L-Glutamyl 5-phosphate + NADPH + H+ (R03313, EC 1.2.1.41). Catalysed by glutamate-5-semialdehyde dehydrogenase: proA (LG36_1557).
(3) L-Glutamate 5-semialdehyde => (S)-1-Pyrroline-5-carboxylate. L-Glutamate 5-semialdehyde <=> (S)-1-Pyrroline-5-carboxylate + H2O (R03314). Non-enzymatic.
(4) (S)-1-Pyrroline-5-carboxylate => L-Proline. L-Proline + NADP+ <=> (S)-1-Pyrroline-5-carboxylate + NADPH + H+ (R01251, EC 1.5.1.2). Catalysed by pyrroline-5-carboxylate reductase: LG36_1513, proC (LG36_1839).

[Arginine biosynthesis, ornithine => arginine (module M00844, complete in this genome)]
(1) Carbamoyl phosphate + L-Ornithine => L-Citrulline. Carbamoyl phosphate + L-Ornithine <=> Orthophosphate + L-Citrulline (R01398, EC 2.1.3.3). Catalysed by ornithine carbamoyltransferase: argF (LG36_0787), arcB (LG36_1988).
(2) L-Citrulline + L-Aspartate => N-(L-Arginino)succinate. ATP + L-Citrulline + L-Aspartate <=> AMP + Diphosphate + N-(L-Arginino)succinate (R01954, EC 6.3.4.5). Catalysed by argininosuccinate synthase: argG (LG36_0092).
(3) N-(L-Arginino)succinate => L-Arginine + Fumarate. N-(L-Arginino)succinate <=> Fumarate + L-Arginine (R01086, EC 4.3.2.1). Catalysed by argininosuccinate lyase: argH (LG36_0093).

[Cysteine biosynthesis, serine => cysteine (module M00021, complete in this genome)]
(1) L-Serine => O-Acetyl-L-serine. L-Serine + Acetyl-CoA <=> O-Acetyl-L-serine + CoA (R00586, EC 2.3.1.30). Catalysed by serine O-acetyltransferase: cysE (LG36_1809).
(2) O-Acetyl-L-serine + Hydrogen sulfide => L-Cysteine. O-Acetyl-L-serine + Hydrogen sulfide <=> L-Cysteine + Acetate (R00897, EC 2.5.1.47). Catalysed by cysteine synthase: cysM (LG36_0465), cysK (LG36_0768).

[Lysine biosynthesis, acetyl-DAP pathway, aspartate => lysine (module M00525, partly present)]
(1) L-Aspartate => 4-Phospho-L-aspartate. Reaction R00480 (thrA), as in step 1 of module M00017.
(2) 4-Phospho-L-aspartate => L-Aspartate 4-semialdehyde. Reaction R02291 (LG36_1571), as in step 2 of module M00017.
(3) L-Aspartate 4-semialdehyde => (2S,4S)-4-Hydroxy-2,3,4,5-tetrahydrodipicolinate. L-Aspartate 4-semialdehyde + Pyruvate <=> (2S,4S)-4-Hydroxy-2,3,4,5-tetrahydrodipicolinate + H2O (R10147, EC 4.3.3.7). Catalysed by 4-hydroxy-tetrahydrodipicolinate synthase: dapA (LG36_1569).
(4) (2S,4S)-4-Hydroxy-2,3,4,5-tetrahydrodipicolinate => 2,3,4,5-Tetrahydrodipicolinate. 2,3,4,5-Tetrahydrodipicolinate + NAD+ + H2O <=> (2S,4S)-4-Hydroxy-2,3,4,5-tetrahydrodipicolinate + NADH + H+ (R04198, EC 1.17.1.8). Catalysed by 4-hydroxy-tetrahydrodipicolinate reductase: dapB (LG36_1508). Alternatively: 2,3,4,5-Tetrahydrodipicolinate + NADP+ + H2O <=> (2S,4S)-4-Hydroxy-2,3,4,5-tetrahydrodipicolinate + NADPH + H+ (R04199, EC 1.17.1.8). Catalysed by 4-hydroxy-tetrahydrodipicolinate reductase: dapB.
(5) 2,3,4,5-Tetrahydrodipicolinate => N-Acetyl-L-2-amino-6-oxopimelate. Reaction R04364. No gene is listed for this step.
(6) N-Acetyl-L-2-amino-6-oxopimelate => N6-Acetyl-LL-2,6-diaminoheptanedioate. N6-Acetyl-LL-2,6-diaminoheptanedioate + 2-Oxoglutarate <=> N-Acetyl-L-2-amino-6-oxopimelate + L-Glutamate (R04467, EC 2.6.1.-). Catalysed by aminotransferase: araT (LG36_0029).
(7) N6-Acetyl-LL-2,6-diaminoheptanedioate => LL-2,6-Diaminoheptanedioate. N6-Acetyl-LL-2,6-diaminoheptanedioate + H2O <=> Acetate + LL-2,6-Diaminoheptanedioate (R02733, EC 3.5.1.47). Catalysed by N-acetyldiaminopimelate deacetylase: yciA (LG36_0263).
(8) LL-2,6-Diaminoheptanedioate => meso-2,6-Diaminoheptanedioate. Reaction R02735. No gene is listed for this step.
(9) meso-2,6-Diaminoheptanedioate => L-Lysine. meso-2,6-Diaminoheptanedioate <=> L-Lysine + CO2 (R00451, EC 4.1.1.20). Catalysed by diaminopimelate decarboxylase: lysA (LG36_1117).

[Lysine biosynthesis, succinyl-DAP pathway, aspartate => lysine (module M00016, partly present)]
(1) L-Aspartate => 4-Phospho-L-aspartate. Reaction R00480 (thrA), as in step 1 of module M00017.
(2) 4-Phospho-L-aspartate => L-Aspartate 4-semialdehyde. Reaction R02291 (LG36_1571), as in step 2 of module M00017.
(3) L-Aspartate 4-semialdehyde => (2S,4S)-4-Hydroxy-2,3,4,5-tetrahydrodipicolinate. Reaction R10147 (dapA), as in step 3 of module M00525.
(4) (2S,4S)-4-Hydroxy-2,3,4,5-tetrahydrodipicolinate => 2,3,4,5-Tetrahydrodipicolinate. Reaction R04198 (dapB), as in step 4 of module M00525. Alternatively: Reaction R04199 (dapB), as in step 4 of module M00525.
(5) 2,3,4,5-Tetrahydrodipicolinate => N-Succinyl-2-L-amino-6-oxoheptanedioate. Succinyl-CoA + 2,3,4,5-Tetrahydrodipicolinate + H2O <=> CoA + N-Succinyl-2-L-amino-6-oxoheptanedioate (R04365, EC 2.3.1.117). Catalysed by 2,3,4,5-tetrahydropyridine-2,6-dicarboxylate N-succinyltransferase: ychH (LG36_0262).
(6) N-Succinyl-2-L-amino-6-oxoheptanedioate => N-Succinyl-LL-2,6-diaminoheptanedioate. N-Succinyl-LL-2,6-diaminoheptanedioate + 2-Oxoglutarate <=> N-Succinyl-2-L-amino-6-oxoheptanedioate + L-Glutamate (R04475, EC 2.6.1.17). Catalysed by acetylornithine/N-succinyldiaminopimelate aminotransferase: argD.
(7) N-Succinyl-LL-2,6-diaminoheptanedioate => LL-2,6-Diaminoheptanedioate. Reaction R02734. No gene is listed for this step.
(8) LL-2,6-Diaminoheptanedioate => meso-2,6-Diaminoheptanedioate. Reaction R02735. No gene is listed for this step.
(9) meso-2,6-Diaminoheptanedioate => L-Lysine. Reaction R00451 (lysA), as in step 9 of module M00525.

[Shikimate pathway, phosphoenolpyruvate + erythrose-4P => chorismate (module M00022, partly present)]
(1) Phosphoenolpyruvate + D-Erythrose 4-phosphate => 2-Dehydro-3-deoxy-D-arabino-heptonate 7-phosphate. Phosphoenolpyruvate + D-Erythrose 4-phosphate + H2O <=> 2-Dehydro-3-deoxy-D-arabino-heptonate 7-phosphate + Orthophosphate (R01826, EC 2.5.1.54). Catalysed by 3-deoxy-7-phosphoheptulonate synthase: aroF (LG36_0083), aroH (LG36_1148).
(2) 2-Dehydro-3-deoxy-D-arabino-heptonate 7-phosphate => 3-Dehydroquinate. 2-Dehydro-3-deoxy-D-arabino-heptonate 7-phosphate <=> 3-Dehydroquinate + Orthophosphate (R03083, EC 4.2.3.4). Catalysed by 3-dehydroquinate synthase: aroB (LG36_1711).
(3) 3-Dehydroquinate => 3-Dehydroshikimate. 3-Dehydroquinate <=> 3-Dehydroshikimate + H2O (R03084, EC 4.2.1.10). Catalysed by 3-dehydroquinate dehydratase I: aroD (LG36_1595).
(4) 3-Dehydroshikimate => Shikimate. Reaction R02413. No gene is listed for this step.
(5) Shikimate => Shikimate 3-phosphate. ATP + Shikimate <=> ADP + Shikimate 3-phosphate (R02412, EC 2.7.1.71). Catalysed by shikimate kinase: aroK (LG36_1697).
(6) Shikimate 3-phosphate => 5-O-(1-Carboxyvinyl)-3-phosphoshikimate. Phosphoenolpyruvate + Shikimate 3-phosphate <=> Orthophosphate + 5-O-(1-Carboxyvinyl)-3-phosphoshikimate (R03460, EC 2.5.1.19). Catalysed by 3-phosphoshikimate 1-carboxyvinyltransferase: aroA (LG36_1698).
(7) 5-O-(1-Carboxyvinyl)-3-phosphoshikimate => Chorismate. 5-O-(1-Carboxyvinyl)-3-phosphoshikimate <=> Chorismate + Orthophosphate (R01714, EC 4.2.3.5). Catalysed by chorismate synthase: aroC (LG36_1706).

[Pentose phosphate pathway, non-oxidative phase, fructose-6P => ribose-5P (module M00007, partly present)]
(1) D-Fructose 6-phosphate + D-Glyceraldehyde 3-phosphate <=> D-Erythrose 4-phosphate + D-Xylulose 5-phosphate (R01067, EC 2.2.1.1). Catalysed by transketolase: LG36_1574.
(2) D-Erythrose 4-phosphate + D-Fructose 6-phosphate <=> Sedoheptulose 7-phosphate + D-Glyceraldehyde 3-phosphate. Reaction R08575. No gene is listed for this step.
(3) Sedoheptulose 7-phosphate + D-Glyceraldehyde 3-phosphate <=> D-Ribose 5-phosphate + D-Xylulose 5-phosphate (R01641, EC 2.2.1.1). Catalysed by transketolase: LG36_1574.
(4) D-Xylulose 5-phosphate <=> D-Ribulose 5-phosphate. D-Ribulose 5-phosphate <=> D-Xylulose 5-phosphate (R01529, EC 5.1.3.1). Catalysed by ribulose-phosphate 3-epimerase: rpe (LG36_1881).
(5) D-Ribulose 5-phosphate <=> D-Ribose 5-phosphate. D-Ribose 5-phosphate <=> D-Ribulose 5-phosphate (R01056, EC 5.3.1.6). Catalysed by ribose 5-phosphate isomerase A: LG36_0650, rpiA (LG36_2170).

[Phenylalanine biosynthesis, chorismate => phenylpyruvate => phenylalanine (module M00024, partly present)]
(1) Chorismate <=> Prephenate (R01715, EC 5.4.99.5). Catalysed by chorismate mutase: ywiC (LG36_2133).
(2) Prephenate => Phenylpyruvate. Prephenate <=> Phenylpyruvate + H2O + CO2 (R01373, EC 4.2.1.51). Catalysed by prephenate dehydratase: pheA (LG36_1696).
(3) Phenylpyruvate => L-Phenylalanine. L-Phenylalanine + 2-Oxoglutarate <=> Phenylpyruvate + L-Glutamate (R00694, EC 2.6.1.9). Catalysed by histidinol-phosphate aminotransferase: hisC.

[Tyrosine biosynthesis, chorismate => HPP => tyrosine (module M00025, partly present)]
(1) Chorismate => Prephenate. Reaction R01715 (ywiC), as in step 1 of module M00024.
(2) Prephenate => 3-(4-Hydroxyphenyl)pyruvate. Prephenate + NAD+ <=> 3-(4-Hydroxyphenyl)pyruvate + CO2 + NADH + H+ (R01728, EC 1.3.1.12). Catalysed by prephenate dehydrogenase: tyrA (LG36_1699).
(3) 3-(4-Hydroxyphenyl)pyruvate => L-Tyrosine. L-Tyrosine + 2-Oxoglutarate <=> 3-(4-Hydroxyphenyl)pyruvate + L-Glutamate (R00734, EC 2.6.1.9). Catalysed by histidinol-phosphate aminotransferase: hisC.

[Isoleucine biosynthesis, pyruvate => 2-oxobutanoate (module M00535, partly present)]
(1) Pyruvate => (R)-2-Methylmalate. Reaction R07399. No gene is listed for this step.
(2) (R)-2-Methylmalate => 2-Methylmaleate. (R)-2-Methylmalate <=> 2-Methylmaleate + H2O (R03896, EC 4.2.1.35). Catalysed by 3-isopropylmalate/(R)-2-methylmalate dehydratase large subunit: leuC (LG36_1180); 3-isopropylmalate/(R)-2-methylmalate dehydratase small subunit: leuD (LG36_1179).
(3) 2-Methylmaleate => D-erythro-3-Methylmalate. 2-Methylmaleate + H2O <=> D-erythro-3-Methylmalate (R03898, EC 4.2.1.35). Catalysed by 3-isopropylmalate/(R)-2-methylmalate dehydratase large subunit: leuC; 3-isopropylmalate/(R)-2-methylmalate dehydratase small subunit: leuD.
(4) D-erythro-3-Methylmalate => 2-Oxobutanoate. 2-Oxobutanoate + CO2 + NADH + H+ <=> D-erythro-3-Methylmalate + NAD+ (R00994, EC 1.1.1.85). Catalysed by 3-isopropylmalate dehydrogenase: leuB (LG36_1181).

[Cysteine biosynthesis, methionine => cysteine (module M00609, partly present)]
(1) L-Methionine => S-Adenosyl-L-methionine. Orthophosphate + Diphosphate + S-Adenosyl-L-methionine <=> ATP + L-Methionine + H2O (R00177, EC 2.5.1.6). Catalysed by S-adenosylmethionine synthetase: metK (LG36_1857).
(2) S-Adenosyl-L-methionine => S-Adenosyl-L-homocysteine. Reaction R10404. No gene is listed for this step.
(3) S-Adenosyl-L-homocysteine => S-Ribosyl-L-homocysteine. S-Adenosyl-L-homocysteine + H2O <=> S-Ribosyl-L-homocysteine + Adenine (R00194, EC 3.2.2.9). Catalysed by adenosylhomocysteine nucleosidase: pfs (LG36_1835).
(4) S-Ribosyl-L-homocysteine => L-Homocysteine. S-Ribosyl-L-homocysteine <=> (S)-4,5-Dihydroxypentane-2,3-dione + L-Homocysteine (R01291, EC 4.4.1.21). Catalysed by S-ribosylhomocysteine lyase: luxS (LG36_0247).
(5) L-Homocysteine => L-Cystathionine. Reaction R10305. No gene is listed for this step.
(6) L-Cystathionine => L-Cysteine. Reaction R01001. No gene is listed for this step.

[Formaldehyde assimilation, ribulose monophosphate pathway (module M00345, partly present)]
(1) D-Ribulose 5-phosphate + Formaldehyde <=> D-arabino-Hex-3-ulose 6-phosphate. Reaction R05338. No gene is listed for this step.
(2) D-arabino-Hex-3-ulose 6-phosphate <=> D-Fructose 6-phosphate. Reaction R05339. No gene is listed for this step.
(3) D-Fructose 6-phosphate <=> D-Fructose 1,6-bisphosphate. ATP + D-Fructose 6-phosphate <=> ADP + D-Fructose 1,6-bisphosphate (R00756, EC 2.7.1.11). Catalysed by 6-phosphofructokinase 1: pfkA (LG36_1051).
(4) D-Fructose 1,6-bisphosphate <=> D-Glyceraldehyde 3-phosphate. D-Fructose 1,6-bisphosphate <=> Glycerone phosphate + D-Glyceraldehyde 3-phosphate (R01068, EC 4.1.2.13). Catalysed by fructose-bisphosphate aldolase, class II: LG36_0662, fbaA (LG36_1864).

[Further reactions]
  N-Acetyl-L-citrulline => L-Citrulline. N-Acetyl-L-citrulline + H2O <=> Acetate + L-Citrulline (R09107, EC 3.5.1.16). Catalysed by acetylornithine deacetylase: argE.
  L-Threonine => 2-Oxobutanoate. L-Threonine <=> 2-Oxobutanoate + Ammonia (R00996, EC 4.3.1.19). Catalysed by threonine dehydratase: ilvA (LG36_1173).
  O-Phospho-L-homoserine => L-Threonine. O-Phospho-L-homoserine + H2O <=> L-Threonine + Orthophosphate (R01466, EC 4.2.3.1). Catalysed by threonine synthase: thrC (LG36_2045).
  L-Arogenate => L-Phenylalanine. L-Arogenate <=> L-Phenylalanine + H2O + CO2 (R00691, EC 4.2.1.51). Catalysed by prephenate dehydratase: pheA.
  D-Ribose 5-phosphate => 5-Phospho-alpha-D-ribose 1-diphosphate. ATP + D-Ribose 5-phosphate <=> AMP + 5-Phospho-alpha-D-ribose 1-diphosphate (R01049, EC 2.7.6.1). Catalysed by ribose-phosphate pyrophosphokinase: prsA (LG36_0798), prsB (LG36_1813).
  Pyruvate => Oxaloacetate. ATP + Pyruvate + HCO3- <=> ADP + Orthophosphate + Oxaloacetate (R00344, EC 6.4.1.1). Catalysed by pyruvate carboxylase: pycA (LG36_0614).
  3-Methyl-2-oxobutanoic acid => alpha-Isopropylmalate. alpha-Isopropylmalate + CoA <=> Acetyl-CoA + 3-Methyl-2-oxobutanoic acid + H2O (R01213, EC 2.3.3.13). Catalysed by 2-isopropylmalate synthase: leuA (LG36_1182).
  alpha-Isopropylmalate => (2R,3S)-3-Isopropylmalate. (2R,3S)-3-Isopropylmalate <=> alpha-Isopropylmalate (R10170, EC 4.2.1.33). Catalysed by 3-isopropylmalate/(R)-2-methylmalate dehydratase large subunit: leuC; 3-isopropylmalate/(R)-2-methylmalate dehydratase small subunit: leuD.
  (2R,3S)-3-Isopropylmalate => 4-Methyl-2-oxopentanoate. (2R,3S)-3-Isopropylmalate + NAD+ <=> 4-Methyl-2-oxopentanoate + CO2 + NADH + H+ (R10052, EC 1.1.1.85). Catalysed by 3-isopropylmalate dehydrogenase: leuB.
  L-Aspartate => L-Asparagine. ATP + L-Aspartate + L-Glutamine + H2O <=> AMP + Diphosphate + L-Asparagine + L-Glutamate (R00578, EC 6.3.5.4). Catalysed by asparagine synthase (glutamine-hydrolysing): asnB (LG36_0355), LG36_2165.
  L-Glutamate => L-Glutamine. ATP + L-Glutamate + Ammonia <=> ADP + Orthophosphate + L-Glutamine (R00253, EC 6.3.1.2). Catalysed by glutamine synthetase: glnA (LG36_2136).
  L-Glutamine => L-Glutamate. 2 L-Glutamate + NADP+ <=> L-Glutamine + 2-Oxoglutarate + NADPH + H+ (R00114, EC 1.4.1.13). Catalysed by glutamate synthase (NADPH) large chain: gltB (LG36_1115); glutamate synthase (NADPH) small chain: gltD (LG36_1116).
  Glycine <=> L-Serine. 5,10-Methylenetetrahydrofolate + Glycine + H2O <=> Tetrahydrofolate + L-Serine (R00945, EC 2.1.2.1). Catalysed by glycine hydroxymethyltransferase: glyA (LG36_0565).
  L-Serine => Pyruvate. L-Serine <=> Pyruvate + Ammonia (R00220, EC 4.3.1.17, 4.3.1.19). Catalysed by L-serine dehydratase: sdaB (LG36_0808), sdaA (LG36_0809); threonine dehydratase: ilvA.
  2-Oxoglutarate <=> L-Glutamate. L-Alanine + 2-Oxoglutarate <=> Pyruvate + L-Glutamate (R00258, EC 2.6.1.2). Catalysed by alanine-synthesizing transaminase: aspC (LG36_0139).
  (S)-1-Pyrroline-5-carboxylate => L-Proline. L-Proline + NAD+ <=> (S)-1-Pyrroline-5-carboxylate + NADH + H+ (R01248, EC 1.5.1.2). Catalysed by pyrroline-5-carboxylate reductase: LG36_1513, proC.
  O-Phospho-L-serine => L-Cysteine. O-Phospho-L-serine + Hydrogen sulfide <=> L-Cysteine + Orthophosphate (R07274, EC 2.5.1.47). Catalysed by cysteine synthase: cysM, cysK.
  L-Histidinol => L-Histidine. L-Histidinol + 2 NAD+ + H2O <=> L-Histidine + 2 NADH + 2 H+ (R01158, EC 1.1.1.23). Catalysed by histidinol dehydrogenase: hisD.
  L-Leucine <=> 4-Methyl-2-oxopentanoate. L-Leucine + 2-Oxoglutarate <=> 4-Methyl-2-oxopentanoate + L-Glutamate (R01090, EC 2.6.1.42). Catalysed by branched-chain amino acid aminotransferase: bcaT.

[Modules complete in this genome]
  Valine/isoleucine biosynthesis, pyruvate => valine / 2-oxobutanoate => isoleucine (M00019)
  Serine biosynthesis, glycerate-3P => serine (M00020)
  Cysteine biosynthesis, serine => cysteine (M00021)
  Tryptophan biosynthesis, chorismate => tryptophan (M00023)
  Histidine biosynthesis, PRPP => histidine (M00026)
  Ornithine biosynthesis, glutamate => ornithine (M00028)
  Citrate cycle, first carbon oxidation, oxaloacetate => 2-oxoglutarate (M00010)
  Glycolysis, core module involving three-carbon compounds (M00002)
  PRPP biosynthesis, ribose-5P => PRPP (M00005)
  Proline biosynthesis, glutamate => proline (M00015)
  Methionine biosynthesis, aspartate => homoserine => methionine (M00017)
  Threonine biosynthesis, aspartate => homoserine => threonine (M00018)
  Isoleucine biosynthesis, threonine => 2-oxobutanoate => isoleucine (M00570)
  Leucine biosynthesis, 2-oxoisovalerate => 2-oxoisocaproate (M00432)
  Arginine biosynthesis, ornithine => arginine (M00844)
